A KEGG organism pathway
Organism: Alcaligenes faecalis JQ135 (Prokaryotes > Bacteria > Betaproteobacteria > Alcaligenes)
The steps and any description are KEGG's general ones. This genome's genes are matched to them by orthology.

Reactions:
Feruloyl-CoA => 4-Hydroxy-3-methoxyphenyl-beta-hydroxypropanoyl-CoA. Feruloyl-CoA + H2O <=> 4-Hydroxy-3-methoxyphenyl-beta-hydroxypropanoyl-CoA (R05772, EC 4.1.2.61). Catalysed by feruloyl-CoA hydratase/lyase: AFA_15960.
4-Hydroxy-3-methoxyphenyl-beta-hydroxypropanoyl-CoA <=> 4-Hydroxy-3-methoxy-benzaldehyde + Acetyl-CoA (R05773, EC 4.1.2.61). Catalysed by feruloyl-CoA hydratase/lyase: AFA_15960.

This pathway is Biosynthesis of various alkaloids - Alcaligenes faecalis JQ135.
KEGG pathway afq00996
Class: Metabolism > Biosynthesis of other secondary metabolites
